One subsystem of Generated by homology with MetaCyc database (JunGeng/Microbiota-D3), a genome-scale metabolic model of Fusobacterium mortiferum ATCC 9817: 3 reactions and 5 genes.

1. arginosuccinate synthetase;argininosuccinate synthase, EC 6.3.4.5
   ATP + L-aspartate + L-citrulline -> AMP + L-arginino-succinate + diphosphate + H+  (system)
   Genes: C4N19_RS01045
   Rhea 10932; KEGG R01954

2. argininosuccinate lyase;argininosuccinase, EC 4.3.2.1
   L-arginino-succinate <-> L-arginine + fumarate  (system)
   Genes: argH
   Rhea 24023; KEGG R01086

3. carbamoyl phosphate synthase;carbamoyl-phosphate synthetase;carbamoyl phosphate synthetase;glutamine-dependent carbamoyl-phosphate synthase;carbamoyl-phosphate synthase (glutamine-hydrolysing), EC 6.3.5.5
   2 ATP + L-glutamine + hydrogencarbonate + H2O -> 2 ADP + carbamoyl phosphate + L-glutamate + 2 H+ + phosphate  (system)
   Genes: C4N19_RS10825 or carB or C4N19_RS10360
   Rhea 18634; KEGG R00575

Subsystem: L-arginine biosynthesis II (acetyl cycle)